AGORA2 Salmonella enterica subsp enterica serovar Enteritidis str CDC 2010K 1884: Purine catabolism
Organism: Salmonella enterica subsp enterica serovar Enteritidis str CDC 2010K 1884
13 reactions and 12 genes.

reaction | equation | compartment | EC | gene rule | PMID
5AIZCDC: 5aizc decarboxylase | 5-amino-1-(5-phospho-D-ribosyl)imidazole-4-carboxylate + H+ => 5-amino-1-(5-phospho-D-ribosyl)imidazole + CO2 | cytosol | 4.1.1.21 | (SEEE1884_RS29470 and SEEE1884_RS29465) or SEEE1884_RS29470 or SEEE1884_RS29465 | -
ADA: Adenosine Deaminase | Adenosine + H2O + H+ => Inosine + Ammonium | cytosol | 3.5.4.4 | SEEE1884_RS34875 | -
PUNP5: Purine-Nucleoside Phosphorylase (Inosine) | Inosine + phosphate <=> Hypoxanthine + alpha-D-Ribose 1-phosphate | cytosol | 2.4.2.1, 2.4.2.15 | SEEE1884_RS41140 or SEEE1884_RS42095 | -
PUNP6: Purine-Nucleoside Phosphorylase (Deoxyinosine) | Deoxyinosine + phosphate <=> 2-Deoxy-D-ribose 1-phosphate + Hypoxanthine | cytosol | 2.4.2.1, 2.4.2.4 | SEEE1884_RS41140 or SEEE1884_RS42095 | -
PUNP2: Purine-Nucleoside Phosphorylase (Deoxyadenosine) | 2-deoxyadenosine + phosphate <=> 2-Deoxy-D-ribose 1-phosphate + Adenine | cytosol | 2.4.2.1 | SEEE1884_RS41140 or SEEE1884_RS42095 | -
PUNP4: Purine-Nucleoside Phosphorylase (Deoxyguanosine) | Deoxyguanosine + phosphate <=> 2-Deoxy-D-ribose 1-phosphate + Guanine | cytosol | 2.4.2.1, 2.4.2.4 | SEEE1884_RS41140 or SEEE1884_RS42095 | -
PUNP3: Purine-Nucleoside Phosphorylase (Guanosine) | Guanosine + phosphate <=> Guanine + alpha-D-Ribose 1-phosphate | cytosol | 2.4.2.1, 2.4.2.15 | SEEE1884_RS41140 or SEEE1884_RS42095 | -
ADNUC: adenosine hydrolase | Adenosine + H2O => Adenine + D-ribose | cytosol | 3.2.2.8 | SEEE1884_RS40755 | -
ALLTN: allantoinase | Allantoin + H2O => allantoate + H+ | cytosol | 3.5.2.5 | SEEE1884_RS29520 | -
NTD11: 5-Nucleotidase (IMP) | H2O + IMP => Inosine + phosphate | cytosol | 3.1.3.5, 3.1.3.99 | SEEE1884_RS31445 or SEEE1884_RS40850 | -
URDGLYCD: ureidoglycolate dehydrogenase | NAD+ + (-)-Ureidoglycolate => H+ + NADH + Oxalureate | cytosol | 1.1.1.154 | SEEE1884_RS29495 | -
URDGLYCR: (S)-urdglyc[c]:nad[c]P+ oxidoreductase | NADP+ + (-)-Ureidoglycolate <=> H+ + NADPH + Oxalureate | cytosol | 1.1.1.154 | SEEE1884_RS29495 | -
XPPT: xanthine phosphoribosyltransferase | 5-Phospho-alpha-D-ribose 1-diphosphate + Xanthine => Diphosphate + Xanthosine 5-phosphate | cytosol | 2.4.2.22, 2.4.2.8 | SEEE1884_RS26695 or SEEE1884_RS30540 | -